Terpenoid backbone biosynthesis in Escherichia coli P0305260 7
Subsystem of AGORA2 Escherichia coli P0305260 7, a genome-scale metabolic model of Escherichia coli P0305260 7, version 2.01. It holds 16 reactions and 9 genes.

1. 1-deoxy-D-xylulose 5-phosphate synthase, EC 4.1.3.37
   Glyceraldehyde 3-phosphate + H+ + Pyruvate => CO2 + 1-deoxy-D-xylulose 5-phosphate  (cytosol)
   Genes: 1116081.3.481.peg
   MetaNetX MNXR55306

2. 1-deoxy-D-xylulose reductoisomerase, reversible, EC 1.1.1.267
   1-deoxy-D-xylulose 5-phosphate + H+ + NADPH <=> 2-C-methyl-D-erythritol 4-phosphate + NADP+  (cytosol)
   Genes: ECP03052607_RS00810
   MetaNetX MNXR1818

3. 2-C-methyl-D-erythritol 4-phosphate cytidylyltransferase, EC 2.7.7.60
   2-C-methyl-D-erythritol 4-phosphate + CTP + H+ => 4-(cytidine 5-diphospho)-2-C-methyl-D-erythritol + Diphosphate  (cytosol)
   Genes: ECP03052607_RS14900
   MetaNetX MNXR69431

4. 4-(cytidine 5-diphospho)-2-C-methyl-D-erythritol kinase, EC 2.7.1.148
   4-(cytidine 5-diphospho)-2-C-methyl-D-erythritol + ATP => 2-phospho-4-(cytidine 5-diphospho)-2-C-methyl-D-erythritol + ADP + H+  (cytosol)
   Genes: ECP03052607_RS06895
   MetaNetX MNXR1102

5. 2-C-methyl-D-erythritol 2,4-cyclodiphosphate synthase, EC 4.6.1.12
   2-phospho-4-(cytidine 5-diphospho)-2-C-methyl-D-erythritol => 2-C-methyl-D-erythritol 2,4-cyclodiphosphate + CMP  (cytosol)
   Genes: ECP03052607_RS14895
   MetaNetX MNXR3474

6. 2C-methyl-D-erythritol 2,4 cyclodiphosphate dehydratase, EC 1.17.7.1
   2-C-methyl-D-erythritol 2,4-cyclodiphosphate + NADH => 1-hydroxy-2-methyl-2-(E)-butenyl 4-diphosphate + H2O + NAD+  (cytosol)
   Genes: ECP03052607_RS13800
   MetaNetX MNXR55700

7. 1-hydroxy-2-methyl-2-(E)-butenyl 4-diphosphate reductase (dmpp), EC 1.17.1.2
   1-hydroxy-2-methyl-2-(E)-butenyl 4-diphosphate + H+ + NADH => Dimethylallyl diphosphate + H2O + NAD+  (cytosol)
   Genes: ECP03052607_RS00070
   MetaNetX MNXR68731

8. 4-hydroxy-3-methylbut-2-enyl diphosphate reductase (NADP), reversible, EC 1.17.1.2
   1-hydroxy-2-methyl-2-(E)-butenyl 4-diphosphate + H+ + NADPH <=> Dimethylallyl diphosphate + H2O + NADP+  (cytosol)
   Genes: ECP03052607_RS00070
   MetaNetX MNXR71767

9. 1-hydroxy-2-methyl-2-(E)-butenyl 4-diphosphate reductase (ipdp), EC 1.17.1.2
   1-hydroxy-2-methyl-2-(E)-butenyl 4-diphosphate + H+ + NADH => H2O + Isopentenyl diphosphate + NAD+  (cytosol)
   Genes: ECP03052607_RS00070
   MetaNetX MNXR55660

10. geranylgeranyltranstransferase, EC 2.5.1.81
   2-trans,6-trans,10-trans-geranylgeranyl diphosphate(3-) + Isopentenyl diphosphate => all-trans-Pentaprenyl diphosphate + Diphosphate  (cytosol)
   Genes: ECP03052607_RS17295
   MetaNetX MNXR71442

11. trans-pentaprenyltranstransferase, EC 2.5.1.90
   Isopentenyl diphosphate + all-trans-Pentaprenyl diphosphate => all-trans-Hexaprenyl diphosphate + Diphosphate  (cytosol)
   Genes: ECP03052607_RS17295
   MetaNetX MNXR74519

12. trans-hexaprenyltranstransferase, EC 2.5.1.30
   all-trans-Hexaprenyl diphosphate + Isopentenyl diphosphate => all-trans-Heptaprenyl diphosphate + Diphosphate  (cytosol)
   Genes: ECP03052607_RS17295
   MetaNetX MNXR69238

13. all-trans-Heptaprenyltransferase, EC 2.5.1.90
   all-trans-Heptaprenyl diphosphate + Isopentenyl diphosphate => all-trans-Octaprenyl diphosphate + Diphosphate  (cytosol)
   Genes: ECP03052607_RS17295
   MetaNetX MNXR74518

14. prenyl transferase, EC 2.5.1.30
   Farnesyl diphosphate + 4 Isopentenyl diphosphate => all-trans-Heptaprenyl diphosphate + 4 Diphosphate  (cytosol)

15. isopentenyl-diphosphateNAD(P)+ oxidoreductase, EC 1.17.1.2
   1-hydroxy-2-methyl-2-(E)-butenyl 4-diphosphate + H+ + NADPH => H2O + Isopentenyl diphosphate + NADP+  (cytosol)
   Genes: ECP03052607_RS00070
   MetaNetX MNXR57060

16. solanesyl-diphosphate:4-hydroxybenzoate nonaprenyltransferase
   4-hydroxybenzoate + all-trans-Nonaprenyl diphosphate; solanesyl diphosphate <=> Nonaprenyl-4-hydroxybenzoate + Diphosphate  (cytosol)
   Genes: ECP03052607_RS21820

Genes: ECP03052607_RS06895, ECP03052607_RS00070, ECP03052607_RS00810, 1116081.3.481.peg, ECP03052607_RS17295, ECP03052607_RS13800, ECP03052607_RS14895, ECP03052607_RS14900, ECP03052607_RS21820